Starch and sucrose metabolism in Staphylococcus aureus M0213
Subsystem of AGORA2 Staphylococcus aureus M0213, a genome-scale metabolic model of Staphylococcus aureus M0213, version 2.01. It holds 5 reactions and 3 genes.

1. beta-fructofuranosidase, EC 3.2.1.26
   H2O + Sucrose 6-phosphate -> D-Fructose + D-Glucose 6-phosphate  (cytosol)

2. Alpha-Glucosidase, EC 3.2.1.20
   H2O + Maltose -> 2 D-glucose  (cytosol)
   Genes: B955_RS15355

3. maltose-6-phosphate hydrolase, EC 3.2.1.122
   H2O + Maltose 6-phosphate -> D-Glucose 6-phosphate + D-glucose  (cytosol)

4. maltose O-acetyltransferase, EC 2.3.1.79
   Acetyl-CoA + Maltose <-> Acetyl-maltose + CoA  (cytosol)
   Genes: B955_RS07415

5. trehalose-6-phosphate hydrolase, EC 3.2.1.93
   H2O + alpha,alpha-Trehalose 6-phosphate -> D-Glucose 6-phosphate + D-glucose  (cytosol)
   Genes: B955_RS10330